One subsystem of KBase model GCF_000024205.1, a genome-scale metabolic model of Desulfofarcimen acetoxidans DSM 771: 13 reactions and 10 genes.
The model file names no subsystems; reactions are grouped by the subsystem or pathway that their identifiers have in BiGG, VMH, KEGG or MetaCyc, so a group may be only a fragment of its pathway.

1. chorismate:L-glutamine aminotransferase, EC 2.6.1.85
   L-Glutamine + Chorismate <-> L-Glutamate + ADC  (cytosol)
   Genes: DTOX_RS20205 or DTOX_RS04365 or DTOX_RS20210

2. 7,8-dihydropteroate:L-glutamate ligase (ADP-forming), EC 6.3.2.12, 6.3.2.17
   ATP + L-Glutamate + Dihydropteroate -> ADP + Phosphate + H+ + Dihydrofolate  (cytosol)
   Genes: DTOX_RS16215

3. Tetrahydrofolate:L-glutamate gamma-ligase (ADP-forming), EC 6.3.2.17
   ATP + L-Glutamate + Tetrahydrofolate -> ADP + Phosphate + H+ + THF-L-glutamate  (cytosol)
   Genes: DTOX_RS16215

4. 4-amino-4-deoxychorismate pyruvate-lyase, EC 4.1.3.38
   ADC -> Pyruvate + H+ + ABEE  (cytosol)
   Genes: DTOX_RS20215

5. 2-amino-4-hydroxy-6-hydroxymethyl-7,8-dihydropteridine-diphosphate:4-aminobenzoate 2-amino-4-hydroxydihydropteridine-6-methenyltransferase, EC 2.5.1.15
   ABEE + 2-Amino-4-hydroxy-6-hydroxymethyl-7-8-dihydropteridinediphosphate -> PPi + H+ + Dihydropteroate  (cytosol)
   Genes: DTOX_RS01170

6. 2-amino-4-hydroxy-6-hydroxymethyl-7,8-dihydropteridine:4-aminobenzoate 2-amino-4-hydroxydihydropteridine-6-methenyltransferase, EC 2.5.1.15
   ABEE + 6-hydroxymethyl dihydropterin <-> H2O + Dihydropteroate  (cytosol)
   Genes: DTOX_RS01170

7. GTP 8,9-hydrolase, EC 3.5.4.16
   H2O + GTP -> Formamidopyrimidine nucleoside triphosphate  (cytosol)
   Genes: DTOX_RS06615

8. formamidopyrimidine nucleoside triphosphate amidohydrolase, EC 3.5.4.16
   H2O + Formamidopyrimidine nucleoside triphosphate <-> Formate + H+ + 2,5-Diaminopyrimidine nucleoside triphosphate  (cytosol)
   Genes: DTOX_RS06615

9. 2,5-Diaminopyrimidine nucleoside triphosphate mutase, EC 3.5.4.16
   2,5-Diaminopyrimidine nucleoside triphosphate <-> 2,5-Diamino-6-(5'-triphosphoryl-3',4'-trihydroxy-2'-oxopentyl)- amino-4-oxopyrimidine  (cytosol)
   Genes: DTOX_RS06615

10. 2-Amino-4-hydroxy-6-(erythro-1,2,3-trihydroxypropyl) dihydropteridine triphosphate hydrolase, EC 3.5.4.16
   2,5-Diamino-6-(5'-triphosphoryl-3',4'-trihydroxy-2'-oxopentyl)- amino-4-oxopyrimidine -> H2O + 7,8-Dihydroneopterin 3'-triphosphate  (cytosol)
   Genes: DTOX_RS06615

11. 2-Amino-4-hydroxy-6-(erythro-1,2,3-trihydroxypropyl) dihydropteridine triphosphate phosphohydrolase (alkaline optimum), EC 3.1.3.1
   3 H2O + 7,8-Dihydroneopterin 3'-triphosphate -> 3 Phosphate + 3 H+ + Dihydroneopterin  (cytosol)
   Genes: DTOX_RS01165

12. 2-amino-4-hydroxy-6-(D-erythro-1,2,3-trihydroxypropyl)-7,8-dihydropteridine glycolaldehyde-lyase, EC 4.1.2.25
   Dihydroneopterin <-> Glycolaldehyde + 6-hydroxymethyl dihydropterin  (cytosol)
   Genes: DTOX_RS01175

13. ATP:2-amino-4-hydroxy-6-hydroxymethyl-7,8-dihydropteridine 6'-pyrophosphotransferase, EC 2.7.6.3
   ATP + 6-hydroxymethyl dihydropterin <-> AMP + H+ + 2-Amino-4-hydroxy-6-hydroxymethyl-7-8-dihydropteridinediphosphate  (cytosol)
   Genes: DTOX_RS01180

Genes: DTOX_RS01170, DTOX_RS01175, DTOX_RS06615, DTOX_RS01180, DTOX_RS01165, DTOX_RS20215, DTOX_RS20205, DTOX_RS04365, DTOX_RS20210, DTOX_RS16215

Subsystem: Folate biosynthesis